One subsystem of SRR9206489.asm1 (Gibbons-Lab/2021_microbiome_course_data), a genome-scale metabolic model of an organism or community that the file does not name: 29 reactions and 47 genes.
The model file names no subsystems; reactions are grouped by the subsystem or pathway that their identifiers have in BiGG, VMH, KEGG or MetaCyc, so a group may be only a fragment of its pathway.

reaction | equation | compartment | EC | gene rule | PMID
Alcohol dehydrogenase (ethanol, NADP) | Ethanol + NADP+ <=> Acetaldehyde + H+ + NADPH | cytosol | 1.1.1.1, 1.1.1.184, 1.1.1.2, 1.1.1.21, 1.1.1.71 | k141_113_4 or k141_57_128 | -
Enolase | D-Glycerate 2-phosphate <=> H2O + Phosphoenolpyruvate | cytosol | 4.2.1.11 | k141_113_187 | -
Pyruvate kinase | ADP + H+ + Phosphoenolpyruvate => ATP + Pyruvate | cytosol | 2.7.1.40 | k141_121_61 or k141_84_83 | -
L-lactate dehydrogenase | L-Lactate + NAD+ <=> H+ + NADH + Pyruvate | cytosol | 1.1.1.27 | k141_47_79 | -
Pyruvate dehydrogenase | CoA + NAD+ + Pyruvate => Acetyl-CoA + CO2 + NADH | cytosol | 1.2.1.51, 1.2.4.1, 1.8.1.4, 2.3.1.12 | k141_22_29 or k141_93_72 or (k141_22_29 and k141_93_72) or (k141_22_30 and k141_93_72) or (k141_100_31 and k141_22_29 and k141_22_30) or (k141_22_27 and k141_22_29 and k141_22_30) or (k141_22_29 and k141_22_30 and k141_93_72) | -
Pyruvate-ferredoxin oxidoreductase | CoA + 2 Oxidized ferredoxin + Pyruvate => Acetyl-CoA + CO2 + 2 Reduced ferredoxin + H+ | cytosol | 1.2.7.1, 1.2.7.11 | k141_19_3 or (k141_19_3 and k141_22_46 and k141_22_47 and k141_22_49) | -
Glucose-1-phosphatase | D-Glucose 1-phosphate + H2O => D-Glucose + Phosphate | cytosol | 3.1.3.10 | k141_121_67 | -
Aldose 1-epimerase (glucose) | D-Glucose (glc__bD_c) <=> D-Glucose (glc__D_c) | cytosol | - | k141_67_171 or k141_77_14 | -
GalMr_2 | Alpha D-glucose <=> D-Glucose | cytosol | - | k141_70_2 | -
Hexokinase (D-glucose:ATP) | ATP + D-Glucose => ADP + D-Glucose 6-phosphate + H+ | cytosol | 2.7.1.1, 2.7.1.2 | k141_103_269 or k141_105_17 or k141_107_3 or k141_67_100 or k141_95_7 | -
Glucose-6-phosphate phosphatase | D-Glucose 6-phosphate + H2O => D-Glucose + Phosphate | cytosol | 3.1.3.58, 3.1.3.9 | k141_103_269 or k141_118_19 | -
Glucose-6-phosphate isomerase | D-Glucose 6-phosphate <=> D-Fructose 6-phosphate | cytosol | 5.3.1.9 | k141_48_21 | -
Fructose 6-phosphate aldolase | D-Fructose 6-phosphate <=> Dihydroxyacetone + Glyceraldehyde 3-phosphate | cytosol | 4.1.2 | k141_83_3 | -
Fructose-bisphosphate aldolase | D-Fructose 1,6-bisphosphate <=> Dihydroxyacetone phosphate + Glyceraldehyde 3-phosphate | cytosol | 4.1.2.13 | k141_29_32 or k141_83_2 | -
Triose-phosphate isomerase | Dihydroxyacetone phosphate <=> Glyceraldehyde 3-phosphate | cytosol | 5.3.1.1 | k141_29_12 or k141_47_95 | -
Glyceraldehyde-3-phosphate dehydrogenase | Glyceraldehyde 3-phosphate + NAD+ + Phosphate <=> 3-Phospho-D-glyceroyl phosphate + H+ + NADH | cytosol | 1.2.1.12, 1.2.1.59 | k141_105_74 | -
Phosphoglycerate kinase | 3-Phospho-D-glycerate + ATP <=> 3-Phospho-D-glyceroyl phosphate + ADP | cytosol | 2.7.2.3 | k141_29_12 | -
Glucose 6 phosphate isomerase | Beta D glucose 6 phosphate <=> D-Fructose 6-phosphate | cytosol | 5.3.1.9 | k141_48_21 | -
Phosphofructokinase | ATP + D-Fructose 6-phosphate => ADP + D-Fructose 1,6-bisphosphate + H+ | cytosol | 2.7.1.11 | k141_103_229 or k141_121_63 or k141_22_25 | -
Fructose-bisphosphatase | D-Fructose 1,6-bisphosphate + H2O => D-Fructose 6-phosphate + Phosphate | cytosol | 3.1.3.11 | k141_121_67 or k141_74_45 or k141_84_42 | -
Glucose-6-phosphateisomerase,glycosome | Alpha-D-glucose 6 phosphate <=> D-Fructose 6-phosphate | cytosol | - | k141_48_21 | -
Glycine-cleavage complex | Dihydrolipolprotein H2S2X + NAD+ => H+ + Lipoylprotein S2X + NADH | cytosol | 1.8.1.4 | k141_100_31 or k141_93_72 or (k141_26_4 and k141_74_129 and k141_93_72) | -
Glucose-1-phosphate adenylyltransferase | ATP + D-Glucose 1-phosphate + H+ => ADPglucose + Diphosphate | cytosol | 2.7.7.27 | k141_103_181 or k141_15_23 | -
Glucokinase/hexokinase (glc-A) | ATP + Alpha D-glucose => ADP + Alpha-D-glucose 6 phosphate + H+ | cytosol | - | k141_105_17 | -
Phosphoglucomutase | D-Glucose 1-phosphate <=> Alpha-D-glucose 6 phosphate | cytosol | 5.4.2.2, 5.4.2.5 | k141_100_37 | -
Phosphoenolpyruvate carboxykinase (GTP) | GTP + Oxaloacetate => CO2 + GDP + Phosphoenolpyruvate | cytosol | 4.1.1.32 | k141_84_31 | -
Phosphoglycerate mutase | D-Glycerate 2-phosphate <=> 3-Phospho-D-glycerate | cytosol | 5.4.2.1, 5.4.2.11, 5.4.2.12 | k141_102_23 or k141_81_9 or k141_83_1 | -
1,4-alpha-glucan branching enzyme (glycogen -> bglycogen) | Glycogen C6H10O5 => Branching glycogen | cytosol | 2.4.1.18 | k141_54_458 | -
Glycogen debranching enzyme (bglycogen -> glycogen) | Branching glycogen => Glycogen C6H10O5 | cytosol | 2.4.1.18 | - | -

Subsystem: Glycolysis / Gluconeogenesis